One subsystem of KBase model GCF_000264455.2, a genome-scale metabolic model of Tistrella mobilis KA081020-065: 6 reactions and 3 genes.
The model file names no subsystems; reactions are grouped by the subsystem or pathway that their identifiers have in BiGG, VMH, KEGG or MetaCyc, so a group may be only a fragment of its pathway.

- ATP + NH3 + Undecaprenyl-diphospho-N-acetylmuramoyl-(N-acetylglucosamine)-L-alanyl-gamma-D-glutamyl-L-lysyl-D-alanyl-D-alanine → ADP + Phosphate + H+ + Undecaprenyl-diphospho-N-acetylmuramoyl-(N-acetylglucosamine)-L-alanyl-D-isoglutaminyl-L-lysyl-D-alanyl-D-alanine in the cytosol. Undecaprenyl-diphospho-N-acetylmuramoyl-(N-acetylglucosamine)-L-alanyl-gamma-D-glutamyl-L-lysyl-D-alanyl-D-alanine:ammonia ligase (ADP-forming) (EC 6.3.5.-), encoded by TMO_RS10040.
- H2O + Bactoprenyl diphosphate → Phosphate + 2 H+ + Undecaprenylphosphate in the cytosol. Undecaprenyl-diphosphate phosphohydrolase (EC 3.6.1.27), encoded by TMO_RS10215.
- Undecaprenylphosphate + UDPMurAc(oyl-L-Ala-D-gamma-Glu-L-Lys-D-Ala-D-Ala) ⇌ UMP + MurAc(oyl-L-Ala-D-gamma-Glu-L-Lys-D-Ala-D-Ala)-diphospho- undecaprenol in the cytosol. UDPMurAc(oyl-L-Ala-D-gamma-Glu-L-Lys-D-Ala-D-Ala):undecaprenyl-phosphate phospho-N-acetylmuramoyl-pentapeptide-transferase (EC 2.7.8.13), encoded by TMO_RS25010.
- Undecaprenylphosphate + UDP-N-acetylmuramoyl-L-alanyl-D-glutamyl-6-carboxy-L-lysyl-D-alanyl- D-alanine ⇌ UMP + Undecaprenyl-diphospho-N-acetylmuramoyl-L-alanyl-D-glutamyl-meso-2-6-diaminopimeloyl-D-alanyl-D-alanine in the cytosol. UDP-N-acetylmuramoyl-L-alanyl-gamma-D-glutamyl-meso-2,6-diaminopimeloyl-D-alanyl-D-alanine:undecaprenyl-phosphate phospho-N-acetylmuramoyl-pentapeptide-transferase (EC 2.7.8.13), encoded by TMO_RS25010.
- UDP-N-acetylglucosamine + Undecaprenyl-diphospho-N-acetylmuramoyl-L-alanyl-D-glutamyl-meso-2-6-diaminopimeloyl-D-alanyl-D-alanine → UDP + Undecaprenyl-diphospho-N-acetylmuramoyl--N-acetylglucosamine-L-ala-D-glu-meso-2-6-diaminopimeloyl-D-ala-D-ala in the cytosol. UDP-N-acetyl-D-glucosamine:undecaprenyl-diphospho-N-acetylmuramoyl-L-alanyl-gamma-D-glutamyl-meso-2,6-diaminopimeloyl-D-alanyl-D-alanine 4-beta-N-acetylglucosaminlytransferase (EC 2.4.1.227), no gene assigned.
- ATP + NH3 + Undecaprenyl-diphospho-N-acetylmuramoyl--N-acetylglucosamine-L-ala-D-glu-meso-2-6-diaminopimeloyl-D-ala-D-ala → ADP + Phosphate + H+ + Undecaprenyl-diphospho-N-acetylmuramoyl-(N-acetylglucosamine)-L-alanyl-D-glutaminyl-meso-2,6-diaminopimeloyl-D-alanyl-D-alanine in the cytosol. Undecaprenyl-diphospho-N-acetylmuramoyl-(N-acetylglucosamine)- (EC 6.3.1.2), encoded by TMO_RS10040.

Genes: TMO_RS25010, TMO_RS10040, TMO_RS10215

Subsystem: Peptidoglycan biosynthesis